Purine metabolism in an organism or community that the file does not name
Subsystem of TparvaMuguga (maureencarey/paradigm), a genome-scale metabolic model of an organism or community that the file does not name. It holds 10 reactions and 7 genes.
The model file names no subsystems; reactions are grouped by the subsystem or pathway that their identifiers have in BiGG, VMH, KEGG or MetaCyc, so a group may be only a fragment of its pathway.

reaction | equation | compartment | EC | gene rule | PMID
DYTK2: Adenylate kinase | DTMP + Ttp => DTDP + Tdp | cytoplasm | - | TP01_0633-t26_1-p1 | -
NDPK9: Nucleoside diphosphate kinase  ATPIDP | ATP + IDP => ADP + ITP | cytoplasm | 2.7.4.6 | TP02_0422-t26_1-p1 | -
AGPOP: DGTP:pyruvate 2-O-phosphotransferase, cytosol | DGDP + H+ + Phosphoenolpyruvate => DGTP + Pyruvate | cytoplasm | 2.7.1.40 | TP04_0607-t26_1-p1 | -
GUAC: Guanylate cyclase | GTP => 3',5'-Cyclic GMP + H+ + Diphosphate | cytoplasm | 4.6.1.1, 4.6.1.2 | TP03_0241-t26_1-p1 or TP02_0848-t26_1-p1 | -
GCPN: Guanosine 3',5'-cyclic phosphate 5'-nucleotidohydrolase | 3',5'-Cyclic GMP + H2O => GMP | cytoplasm | 3.1.4.17, 3.1.4.35 | TP01_1200-t26_1-p1 | -
GMP5N: GMP-5'-nucleotidase | GMP + H2O => Guanosine + H+ + Phosphate | cytoplasm | 3.1.3.5 | TP03_0280-t26_1-p1 | -
TPK1: Adenylate kinase | Trimetaphosphate P3O9 + Ttp => 2 Tdp | cytoplasm | - | TP01_0633-t26_1-p1 | -
r0280: DATP:pyruvate O2-phosphotransferase Purine metabolism EC:2.7.1.40 | DADP + H+ + Phosphoenolpyruvate => DATP + Pyruvate | cytoplasm | 2.7.1.40 | - | -
ATDGDmc: ATP:dGDP phosphotransferase, mitochondria | ATP + DGDP + H+ => ADP + DGTP | cytoplasm | 2.7.4.6 | TP02_0422-t26_1-p1 | -
ATGDmc: ATP:GDP phosphotransferase, mitochondria | ATP + GDP + H+ => ADP + GTP | cytoplasm | 2.7.4.6 | TP02_0422-t26_1-p1 | -